A KEGG organism pathway
Organism: Francisella tularensis subsp. holarctica F92 (Prokaryotes > Bacteria > other Gammaproteobacteria > Francisella)
Projected from a reference pathway through KEGG orthologs, so not all of it need apply to this organism.
Only part of this genome's gene assignments is listed here.

## Reactions
  1D-myo-Inositol 3-phosphate => myo-Inositol. 1D-myo-Inositol 3-phosphate + H2O <=> myo-Inositol + Orthophosphate (R01187, EC 3.1.3.25). Catalysed by myo-inositol-1(or 4)-monophosphatase: F92_06265.
  1-Phosphatidyl-D-myo-inositol => Inositol 1-phosphate. 1-Phosphatidyl-D-myo-inositol + H2O <=> Inositol 1-phosphate + 1,2-Diacyl-sn-glycerol (R03332, EC 3.1.4.3). Catalysed by phospholipase C: F92_00885.
  Inositol 1-phosphate => myo-Inositol. Inositol 1-phosphate + H2O <=> myo-Inositol + Orthophosphate (R01185, EC 3.1.3.25). Catalysed by myo-inositol-1(or 4)-monophosphatase: F92_06265.
  Glycerone phosphate => D-Glyceraldehyde 3-phosphate. D-Glyceraldehyde 3-phosphate <=> Glycerone phosphate (R01015, EC 5.3.1.1). Catalysed by triosephosphate isomerase (TIM): F92_09865.
  myo-Inositol 4-phosphate => myo-Inositol. myo-Inositol 4-phosphate + H2O <=> myo-Inositol + Orthophosphate (R01186, EC 3.1.3.25). Catalysed by myo-inositol-1(or 4)-monophosphatase: F92_06265.

Name of this pathway: Inositol phosphate metabolism - Francisella tularensis subsp. holarctica F92
KEGG pathway fts00562
Class: Metabolism > Carbohydrate metabolism
